Path2Models BMID000000141700: Glutathione metabolism
Organism: Lactobacillus amylovorus (strain GRL 1112)
8 reactions and 8 genes.
The model assigns no subsystems; reactions are grouped by the KEGG pathway of their KEGG reaction, so a group may be only a fragment of its pathway. Arrows are two-way because the pipeline did not curate directions.

1. D-glucose-6-phosphate:NADP+ 1-oxidoreductase, EC 1.1.1.49
   H(+) + 6-O-phosphono-D-glucono-1,5-lactone + NADPH <-> NADP(+) + beta-D-glucose 6-phosphate(2-)  (intracellular)
   Genes: LA2_02145 or MetaCyc_GI0Z_428_MONOMER
   KEGG R00835, R02736

2. 6-phospho-D-gluconate:NADP+ 2-oxidoreductase (decarboxylating), EC 1.1.1.-, 1.1.1.44
   CO(2) + D-ribulose 5-phosphate(2-) + NADPH <-> 6-phosphonatooxy-D-gluconate + NADP(+)  (intracellular)
   Genes: LA2_10760 or MetaCyc_GI0Z_2120_MONOMER
   KEGG R01528

3. L-ornithine carboxy-lyase (putrescine-forming), EC 4.1.1.17
   H(+) + L-ornithinium(1+) <-> putrescine + CO(2)  (intracellular)
   Genes: LA2_05210 or MetaCyc_GI0Z_1061_MONOMER
   KEGG R00670

4. R04951, EC 3.4.11.1, 3.4.11.2, 3.4.11.23, 3.4.13.-
   H2O + R-S-Cysteinylglycine <-> S-alkyl-L-cysteine + glycine  (intracellular)
   Genes: LA2_10205
   KEGG R04951

5. L-cysteinylglycine dipeptidase, EC 3.4.11.1, 3.4.11.2, 3.4.11.23, 3.4.13.-, 3.4.13.18, 3.4.13.3
   H2O + L-cysteinylglycine <-> glycine + L-cysteine zwitterion  (intracellular)
   Genes: LA2_10205 or MetaCyc_GI0Z_40_MONOMER
   KEGG R00899

6. (5-L-Glutamyl)-L-amino-acid 5-glutamyltransferase (cyclizing), EC 2.3.2.4
   H(+) + an L-amino acid + 5-oxo-L-prolinate <-> 5-L-glutamyl amino acid  (intracellular)
   KEGG R03749

7. glutathione:L-amino-acid 5-glutamyltransferase, EC 2.3.2.2
   H(+) + an L-amino acid + glutathione <-> 5-L-glutamyl amino acid + L-cysteinylglycine  (intracellular)
   KEGG R01262

8. 5-oxo-L-proline amidohydrolase (ATP-hydrolysing), EC 3.5.2.9
   2 H2O + ATP + 5-oxo-L-prolinate <-> H(+) + ADP + L-glutamate + phosphate  (intracellular)
   KEGG R00251